Amino sugar and nucleotide sugar metabolism in an organism or community that the file does not name
Subsystem of irreversible_cochliobolus_maize_leaf_community (niazchebuet/mazie_CH), a genome-scale metabolic model of an organism or community that the file does not name. It holds 32 reactions and 24 genes.
The model file names no subsystems; reactions are grouped by the subsystem or pathway that their identifiers have in BiGG, VMH, KEGG or MetaCyc, so a group may be only a fragment of its pathway.

1. chitobiose N-acetylglucosaminohydrolase
   Chitobiose + H2O → 2 N-Acetyl-D-Glucosamine  (cytosol)
   Genes: GRMZM2G134251 or GRMZM2G121514

2. chitobiose N-acetylglucosaminohydrolase
   Chitobiose + H2O → 2 N-Acetyl-D-Glucosamine  (compartment p)
   Genes: GRMZM2G134251 or GRMZM2G121514

3. chitobiose N-acetylglucosaminohydrolase
   Chitobiose + H2O → 2 N-Acetyl-D-Glucosamine  (d)
   Genes: GRMZM2G134251 or GRMZM2G121514

4. chitobiose N-acetylglucosaminohydrolase
   Chitobiose + H2O → 2 N-Acetyl-D-Glucosamine  (q)
   Genes: GRMZM2G134251 or GRMZM2G121514

5. UDP-glucose 4,6-hydro-lyase (UDP-4-dehydro-6-deoxy-D-glucose-forming)
   UDP-Glucose → UDP-4-Dehydro-6-Deoxy-D-Glucose + H2O  (cytosol)
   Genes: GRMZM2G166767 or GRMZM2G031311 or GRMZM2G166767 or GRMZM2G044281 or GRMZM2G031311 or GRMZM2G044281

6. UDP-4-dehydro-6-deoxy-glucose 3,5-epimerase
   UDP-4-Dehydro-6-Deoxy-D-Glucose → UDP-4-Keto-Rhamnose  (cytosol)

7. UDP-L-rhamnose NADP+ 4-oxidoreductase
   H+ + NADPH + UDP-4-Keto-Rhamnose → NADP + UDP-L-Rhamnose  (cytosol)

8. UDP-glucose 4,6-hydro-lyase (UDP-4-dehydro-6-deoxy-D-glucose-forming)
   UDP-Glucose → UDP-4-Dehydro-6-Deoxy-D-Glucose + H2O  (d)
   Genes: GRMZM2G166767 or GRMZM2G031311 or GRMZM2G166767 or GRMZM2G044281 or GRMZM2G031311 or GRMZM2G044281

9. UDP-4-dehydro-6-deoxy-glucose 3,5-epimerase
   UDP-4-Dehydro-6-Deoxy-D-Glucose → UDP-4-Keto-Rhamnose  (d)

10. UDP-L-rhamnose NADP+ 4-oxidoreductase
   H+ + NADPH + UDP-4-Keto-Rhamnose → NADP + UDP-L-Rhamnose  (d)

11. UDP-D-glucuronate carboxy-lyase (UDP-D-apiose-forming)
   UDP-Glucuronate → UDP-Apiose + CO2  (cytosol)

12. UDP-D-glucuronate carboxy-lyase (UDP-D-apiose-forming)
   UDP-Glucuronate → UDP-Apiose + CO2  (d)

13. UDP-L-arabinose 4-epimerase
   UDP-D-Xylose → UDP-L-Arabinose  (cytosol)
   Genes: GRMZM2G040397 or GRMZM2G145460 or GRMZM2G040397 or GRMZM2G325296 or GRMZM2G040397 or GRMZM2G331485 or GRMZM2G145460 or GRMZM2G325296 or GRMZM2G145460 or GRMZM2G331485 or GRMZM2G325296 or GRMZM2G331485

14. UDP-L-arabinose 4-epimerase
   UDP-D-Xylose → UDP-L-Arabinose  (d)
   Genes: GRMZM2G040397 or GRMZM2G145460 or GRMZM2G040397 or GRMZM2G325296 or GRMZM2G040397 or GRMZM2G331485 or GRMZM2G145460 or GRMZM2G325296 or GRMZM2G145460 or GRMZM2G331485 or GRMZM2G325296 or GRMZM2G331485

15. ATP L-arabinose 1-phosphotransferase
   ATP + L-Arabinose → ADP + Beta-L-Arabinose 1-Phosphate  (cytosol)
   Genes: GRMZM2G165931

16. UTP beta-L-arabinose-1-phosphate uridylyltransferase
   UTP + Beta-L-Arabinose 1-Phosphate → Diphosphate + UDP-L-Arabinose  (cytosol)
   Genes: GRMZM2G161493 or GRMZM2G396565 or GRMZM2G161493 or GRMZM2G116586 or GRMZM2G396565 or GRMZM2G116586

17. ATP L-arabinose 1-phosphotransferase
   ATP + L-Arabinose → ADP + Beta-L-Arabinose 1-Phosphate  (d)
   Genes: GRMZM2G165931

18. UTP beta-L-arabinose-1-phosphate uridylyltransferase
   UTP + Beta-L-Arabinose 1-Phosphate → Diphosphate + UDP-L-Arabinose  (d)
   Genes: GRMZM2G161493 or GRMZM2G396565 or GRMZM2G161493 or GRMZM2G116586 or GRMZM2G396565 or GRMZM2G116586

19. acetyl-CoA D-glucosamine-6-phosphate N-acetyltransferase
   Acetyl-CoA + D-Glucosamine 6-Phosphate → N-Acetyl-D-Glucosamine 6-Phosphate + CoA  (d)
   Genes: GRMZM2G011624

20. N-Acetyl-D-glucosamine 1-phosphate 1,6-phosphomutase
   N-Acetyl-D-Glucosamine 6-Phosphate → N-Acetyl-Alpha-D-Glucosamine 1-Phosphate  (d)
   Genes: GRMZM2G166597

21. UTP N-acetyl-alpha-D-glucosamine-1-phosphate uridylyltransferase
   N-Acetyl-Alpha-D-Glucosamine 1-Phosphate + UTP → UDP-N-Acetyl-Alpha-D-Glucosamine + Diphosphate  (d)
   Genes: GRMZM2G044629

22. UDP-D-galacturonate carboxy-lyase
   UDP-D-Galacturonate → CO2 + UDP-L-Arabinose  (cytosol)

23. UDP-D-galacturonate carboxy-lyase
   UDP-D-Galacturonate → UDP-L-Arabinose + CO2  (compartment p)

24. UDP-D-galacturonate carboxy-lyase
   UDP-D-Galacturonate → CO2 + UDP-L-Arabinose  (d)

25. UDP-6-sulfo-6-deoxyglucose sulfohydrolase
   Sulfite + UDP-Glucose → H2O + UDP-6-Sulfoquinovose  (compartment p)
   Genes: GRMZM2G053322

26. UDP-6-sulfo-6-deoxyglucose sulfohydrolase
   Sulfite + UDP-Glucose → H2O + UDP-6-Sulfoquinovose  (q)
   Genes: GRMZM2G053322

27. NADH ferricytochrome-b5 oxidoreductase (fwd)
   2 Ferricytochrome B5 + NADH → 2 Ferrocytochrome B5 + H+ + NAD  (compartment p)
   Genes: GRMZM2G157263 or GRMZM2G127972 or GRMZM2G076206 or GRMZM2G127972 or fcr2 or GRMZM2G127972 or GRMZM2G422581 or GRMZM2G127972 or GRMZM2G061830 or GRMZM2G127972 or GRMZM2G133213 or GRMZM2G076206 or fcr2 or GRMZM2G076206 or GRMZM2G422581 or GRMZM2G076206 or GRMZM2G061830 or GRMZM2G076206 or GRMZM2G133213 or fcr2 or GRMZM2G422581 or fcr2 or GRMZM2G061830 or fcr2 or GRMZM2G133213 or GRMZM2G422581 or GRMZM2G061830 or GRMZM2G422581 or GRMZM2G133213 or GRMZM2G061830 or GRMZM2G133213

28. NADH ferricytochrome-b5 oxidoreductase (rev)
   2 Ferrocytochrome B5 + H+ + NAD → 2 Ferricytochrome B5 + NADH  (compartment p)
   Genes: GRMZM2G157263 or GRMZM2G127972 or GRMZM2G076206 or GRMZM2G127972 or fcr2 or GRMZM2G127972 or GRMZM2G422581 or GRMZM2G127972 or GRMZM2G061830 or GRMZM2G127972 or GRMZM2G133213 or GRMZM2G076206 or fcr2 or GRMZM2G076206 or GRMZM2G422581 or GRMZM2G076206 or GRMZM2G061830 or GRMZM2G076206 or GRMZM2G133213 or fcr2 or GRMZM2G422581 or fcr2 or GRMZM2G061830 or fcr2 or GRMZM2G133213 or GRMZM2G422581 or GRMZM2G061830 or GRMZM2G422581 or GRMZM2G133213 or GRMZM2G061830 or GRMZM2G133213

29. NADH ferricytochrome-b5 oxidoreductase (fwd)
   NADH + 2 Ferricytochrome B5 → H+ + NAD + 2 Ferrocytochrome B5  (d)
   Genes: GRMZM2G157263 or GRMZM2G127972 or GRMZM2G076206 or GRMZM2G127972 or fcr2 or GRMZM2G127972 or GRMZM2G422581 or GRMZM2G127972 or GRMZM2G061830 or GRMZM2G127972 or GRMZM2G133213 or GRMZM2G076206 or fcr2 or GRMZM2G076206 or GRMZM2G422581 or GRMZM2G076206 or GRMZM2G061830 or GRMZM2G076206 or GRMZM2G133213 or fcr2 or GRMZM2G422581 or fcr2 or GRMZM2G061830 or fcr2 or GRMZM2G133213 or GRMZM2G422581 or GRMZM2G061830 or GRMZM2G422581 or GRMZM2G133213 or GRMZM2G061830 or GRMZM2G133213

30. NADH ferricytochrome-b5 oxidoreductase (rev)
   H+ + NAD + 2 Ferrocytochrome B5 → NADH + 2 Ferricytochrome B5  (d)
   Genes: GRMZM2G157263 or GRMZM2G127972 or GRMZM2G076206 or GRMZM2G127972 or fcr2 or GRMZM2G127972 or GRMZM2G422581 or GRMZM2G127972 or GRMZM2G061830 or GRMZM2G127972 or GRMZM2G133213 or GRMZM2G076206 or fcr2 or GRMZM2G076206 or GRMZM2G422581 or GRMZM2G076206 or GRMZM2G061830 or GRMZM2G076206 or GRMZM2G133213 or fcr2 or GRMZM2G422581 or fcr2 or GRMZM2G061830 or fcr2 or GRMZM2G133213 or GRMZM2G422581 or GRMZM2G061830 or GRMZM2G422581 or GRMZM2G133213 or GRMZM2G061830 or GRMZM2G133213

31. NADH ferricytochrome-b5 oxidoreductase (fwd)
   2 Ferricytochrome B5 + NADH → 2 Ferrocytochrome B5 + NAD + H+  (q)
   Genes: GRMZM2G157263 or GRMZM2G127972 or GRMZM2G076206 or GRMZM2G127972 or fcr2 or GRMZM2G127972 or GRMZM2G422581 or GRMZM2G127972 or GRMZM2G061830 or GRMZM2G127972 or GRMZM2G133213 or GRMZM2G076206 or fcr2 or GRMZM2G076206 or GRMZM2G422581 or GRMZM2G076206 or GRMZM2G061830 or GRMZM2G076206 or GRMZM2G133213 or fcr2 or GRMZM2G422581 or fcr2 or GRMZM2G061830 or fcr2 or GRMZM2G133213 or GRMZM2G422581 or GRMZM2G061830 or GRMZM2G422581 or GRMZM2G133213 or GRMZM2G061830 or GRMZM2G133213

32. NADH ferricytochrome-b5 oxidoreductase (rev)
   2 Ferrocytochrome B5 + NAD + H+ → 2 Ferricytochrome B5 + NADH  (q)
   Genes: GRMZM2G157263 or GRMZM2G127972 or GRMZM2G076206 or GRMZM2G127972 or fcr2 or GRMZM2G127972 or GRMZM2G422581 or GRMZM2G127972 or GRMZM2G061830 or GRMZM2G127972 or GRMZM2G133213 or GRMZM2G076206 or fcr2 or GRMZM2G076206 or GRMZM2G422581 or GRMZM2G076206 or GRMZM2G061830 or GRMZM2G076206 or GRMZM2G133213 or fcr2 or GRMZM2G422581 or fcr2 or GRMZM2G061830 or fcr2 or GRMZM2G133213 or GRMZM2G422581 or GRMZM2G061830 or GRMZM2G422581 or GRMZM2G133213 or GRMZM2G061830 or GRMZM2G133213

Genes: GRMZM2G134251, GRMZM2G121514, GRMZM2G166767, GRMZM2G031311, GRMZM2G044281, GRMZM2G044629, GRMZM2G040397, GRMZM2G145460, GRMZM2G325296, GRMZM2G331485, GRMZM2G165931, GRMZM2G011624, GRMZM2G161493, GRMZM2G396565, GRMZM2G116586, GRMZM2G053322, GRMZM2G166597, GRMZM2G157263, GRMZM2G127972, GRMZM2G076206, fcr2, GRMZM2G422581, GRMZM2G061830, GRMZM2G133213